One subsystem of Path2Models BMID000000141241, a genome-scale metabolic model of Deinococcus radiodurans (strain ATCC 13939 / DSM 20539 / JCM 16871 / LMG 4051 / NBRC 15346 / NCIMB 9279 / R1 / VKM B-1422): 4 reactions and 7 genes.
The model assigns no subsystems; reactions are grouped by the KEGG pathway of their KEGG reaction, so a group may be only a fragment of its pathway. Arrows are two-way because the pipeline did not curate directions.

- H(+) + NADH(2-) + 3-oxoadipyl-CoA(5-) <-> 3-hydroxyadipyl-CoA + NAD(+) in the intracellular. (S)-3-hydroxyacyl-CoA:NAD+ oxidoreductase (EC 1.1.1.157, 1.1.1.35), encoded by DR_1068 or DR_A0143 or MetaCyc_GH46_1094_MONOMER or MetaCyc_GH46_1517_MONOMER.
- H2O + 2,3-didehydroadipoyl-CoA <-> 3-hydroxyadipyl-CoA in the intracellular. (3S)-3-hydroxyacyl-CoA hydro-lyase (EC 4.2.1.17), encoded by DR_0184.
- FAD + cis-3,4-dehydroadipyl-CoA <-> FADH2 + 2,3-didehydroadipoyl-CoA in the intracellular. R06943 (EC 1.3.99.-), encoded by DR_0922.
- H2O + hexano-6-lactone <-> H(+) + 6-hydroxyhexanoate in the intracellular. epsilon-Caprolactone lactonohydrolase (EC 3.1.1.-, 3.1.1.17), encoded by DR_0277.

Subsystem: Caprolactam degradation